Cardiolipin Biosynthesis CL(18:2(9Z,12Z)/14:0/18:0/14:0) (PW299898)

Organism: Mus musculus
Category: Metabolic
Propagated by homology from PW218361

Summary:
Cardiolipin (CL) is an important component of the inner mitochondrial membrane where it constitutes about 20% of the total lipid composition. It is essential for the optimal function of numerous enzymes that are involved in mitochondrial energy metabolism (Wikipedia). Cardiolipin biosynthesis occurs mainly in the mitochondria, but there also exists an alternative synthesis route for CDP-diacylglycerol that takes place in the endoplasmic reticulum. This second route may supplement this pathway. All membrane-localized enzymes are coloured dark green in the image. First, dihydroxyacetone phosphate (or glycerone phosphate) from glycolysis is used by the cytosolic enzyme glycerol-3-phosphate dehydrogenase [NAD(+)] to synthesize sn-glycerol 3-phosphate. Second, the mitochondrial outer membrane enzyme glycerol-3-phosphate acyltransferase esterifies an acyl-group to the sn-1 position of sn-glycerol 3-phosphate to form 1-acyl-sn-glycerol 3-phosphate (lysophosphatidic acid or LPA). Third, the enzyme 1-acyl-sn-glycerol-3-phosphate acyltransferase converts LPA into phosphatidic acid (PA or 1,2-diacyl-sn-glycerol 3-phosphate) by esterifying an acyl-group to the sn-2 position of the glycerol backbone. PA is then transferred to the inner mitochondrial membrane to continue cardiolipin synthesis. Fourth, magnesium-dependent phosphatidate cytidylyltransferase catalyzes the conversion of PA into CDP-diacylglycerol. Fifth, CDP-diacylglycerol--glycerol-3-phosphate 3-phosphatidyltransferase synthesizes phosphatidylglycerophosphate (PGP). Sixth, phosphatidylglycerophosphatase and protein-tyrosine phosphatase dephosphorylates PGP to form phosphatidylglycerol (PG). Last, cardiolipin synthase catalyzes the synthesis of cardiolipin by transferring a phosphatidyl group from a second CDP-diacylglycerol to PG. It requires a divalent metal cation cofactor.

Reactions among these elements:
1. Dihydroxyacetone phosphate + NADH => Glycerol 3-phosphate + NAD; catalyst: Glycerol-3-phosphate dehydrogenase [NAD(+)], cytoplasmic (Gpd1)
2. Linoleoyl-CoA + Glycerol 3-phosphate => Coenzyme A + LysoPA(18:2(9Z,12Z)/0:0); catalyst: Glycerol-3-phosphate acyltransferase (Gpam), glycerol-3-phosphate acyltransferase

Proteins:
Glycerol-3-phosphate dehydrogenase [NAD(+)], cytoplasmic (Gpd1, P13707); Glycerol-3-phosphate dehydrogenase [NAD(+)], cytoplasmic (Gpd1, Q5DTS5); 1-Acyl-sn-glycerol-3-phosphate acyltransferase epsilon (Agpat5, Q9D1E8); 1-acyl-sn-glycerol-3-phosphate acyltransferase epsilon (Agpat5, Q8CGN6); Phosphatidate cytidylyltransferase 2 (Cds2, Q99L43); Phosphatidate cytidylyltransferase 2 (Cds2, Q6NSU1); CDP-diacylglycerol--glycerol-3-phosphate 3-phosphatidyltransferase, mitochondrial (Pgs1, Q8BHF7); CDP-diacylglycerol--glycerol-3-phosphate 3-phosphatidyltransferase, mitochondrial (Pgs1, Q8R4R7); Phosphatidylglycerophosphatase and protein-tyrosine phosphatase 1 (Ptpmt1, Q66GT5); Phosphatidylglycerophosphatase and protein-tyrosine phosphatase 1 (Ptpmt1, Q9D622); Glycerol-3-phosphate acyltransferase; Cardiolipin synthase

Genes in the diagram:
Gpam, Crls1

Metabolites:
CDP-DG(18:0/14:0); Coenzyme A; Cytidine monophosphate; Cytidine triphosphate; Dihydroxyacetone phosphate; Glycerol 3-phosphate; Hydrogen Ion; Linoleoyl-CoA; LysoPA(18:2(9Z,12Z)/0:0); NAD; NADH; PA(18:2(9Z,12Z)/14:0); PG(16:0/16:0); Phosphate; Pyrophosphate; Tetradecanoyl-CoA ; Water